Lysine metabolism in Escherichia coli EC1864
Subsystem of AGORA2 Escherichia coli EC1864, a genome-scale metabolic model of Escherichia coli EC1864, version 2.01. It holds 21 reactions and 22 genes.

1. Lysine biosynthesis AAA pathway 2/AcetylCoA to Lysine (ACCOALYS2)
   N2-Acetyl-L-aminoadipyl-delta-phosphate + NADPH => N2-Acetyl-L-aminoadipate semialdehyde + NADP+ + phosphate  (cytosol)
   Genes: WP_000799956.1 or ECEC1864_RS04865

2. N2-(D-1-carboxylethyl)-L-lysine:NADP+ oxidoreductase (L-lysine-forming) (CELYSOR)
   H2O + Lysopine + NADP+ <=> H+ + L-lysine + NADPH + Pyruvate  (cytosol)
   Genes: ECEC1864_RS22210 or WP_001301911.1

3. Lysine 2,3-aminomutase (EC 5.4.3.2) (LYSAM)
   L-lysine <=> (3S)-3,6-Diaminohexanoate  (cytosol)
   Genes: ECEC1864_RS00875

4. lysine decarboxylase (LYSDC), EC 4.1.1.18
   H+ + L-lysine => 1,5-Diaminopentane + CO2  (cytosol)
   Genes: (WP_001295380.1 or WP_000978640.1) or ECEC1864_RS00945 or ECEC1864_RS23340

5. Cadaverine aminotranferase (DAPAT)
   1,5-Diaminopentane + 2-Oxoglutarate => L-glutamate + H2O + H+ + Piperideine  (cytosol)

6. 5-aminopentanoate:2-oxoglutarate aminotransferase (APTNAT), EC 2.6.1.48
   5-Aminopentanoate + 2-Oxoglutarate <=> L-glutamate + 5-Oxopentanoate  (cytosol)

7. succinyldiaminopimelate transaminase (SDPTA), EC 2.6.1.17
   2-Oxoglutarate + N-Succinyl-LL-2,6-diaminoheptanedioate <=> L-glutamate + N-Succinyl-2-L-amino-6-oxoheptanedioate  (cytosol)
   Genes: 1005549.3.4270_8.peg

8. glutarate-semialdehyde:NAD+ oxidoreductase (OXPTNDH), EC 1.2.1.20
   H2O + NAD+ + 5-Oxopentanoate <=> Glutarate + 2 H+ + NADH  (cytosol)

9. glutaryl-CoA synthetase (GLCOAS), EC 6.2.1.6
   ATP + CoA + Glutarate => ADP + glutaryl-CoA(5-) + phosphate  (cytosol)

10. Piperideine dehydrogenase (PPRDNDH), EC 1.5.1
   2 H2O + NAD+ + Piperideine => 5-Aminopentanoate + H+ + NADH  (cytosol)

11. Lysine racemase (LYSR)
   L-lysine <=> D-lysine  (cytosol)
   Genes: ECEC1864_RS10130 or ECEC1864_RS02440

12. D-2,6-Diaminohexanoic acid 5,6-aminomutase (DAHAM)
   D-lysine <=> 2,5-Diaminohexanoate  (cytosol)
   Genes: WP_000045277.1

13. 4-hydroxy-tetrahydrodipicolinate synthase (4HTHDS)
   L-Aspartate 4-semialdehyde + Pyruvate <=> 4-hydroxy-tetrahydrodipicolinate + H2O + H+  (cytosol)
   Genes: 1005549.3.3366.peg

14. 4-hydroxy-tetrahydrodipicolinate reductase (4HTHDR)
   4-hydroxy-tetrahydrodipicolinate + H+ + NADH <=> H2O + NAD+ + 2,3,4,5-Tetrahydrodipicolinate  (cytosol)
   Genes: 1005549.3.180.peg

15. tetrahydrodipicolinate succinylase (THDPS), EC 2.3.1.117
   H2O + Succinyl-CoA + 2,3,4,5-Tetrahydrodipicolinate => CoA + N-Succinyl-2-L-amino-6-oxoheptanedioate  (cytosol)
   Genes: 1005549.3.321.peg

16. N-acetyl-L,L-diaminopimelate deacetylase (DAPDA), EC 3.5.1.47
   H2O + N6-Acetyl-LL-2,6-diaminoheptanedioate <=> LL-2,6-Diaminoheptanedioate + Acetate  (cytosol)
   Genes: 1005549.3.4849_17.peg

17. diaminopimelate epimerase (DAPE), EC 5.1.1.7
   LL-2,6-Diaminoheptanedioate <=> meso-2,6-Diaminoheptanedioate  (cytosol)
   Genes: ECEC1864_RS02620 or WP_001160654.1

18. diaminopimelate decarboxylase (DAPDC), EC 4.1.1.20
   meso-2,6-Diaminoheptanedioate + H+ => CO2 + L-lysine  (cytosol)
   Genes: 1005549.3.2993_21.peg

19. HMR 6975 (HMR_6975), EC 2.1.1.43
   S-Adenosyl-L-methionine + Peptidyl-L-lysine => Protein N6-Methyl-L-Lysine + S-Adenosyl-L-homocysteine  (cytosol)
   Genes: ECEC1864_RS10665

20. S-Adenosyl-L-Methionine:Cytochrome-C-L-Lysine N6-Methyltransferase (HMR_6976), EC 2.1.1.43
   Protein N6-Methyl-L-Lysine + S-Adenosyl-L-methionine => Protein N6,N6-dimethyl-L-lysine + S-Adenosyl-L-homocysteine  (cytosol)
   Genes: ECEC1864_RS10665

21. succinyl-diaminopimelate desuccinylase (SDPDS), EC 3.5.1.18
   H2O + N-Succinyl-LL-2,6-diaminoheptanedioate => LL-2,6-Diaminoheptanedioate + Succinate  (cytosol)
   Genes: 1005549.3.3359.peg